A KEGG organism pathway
Organism: Prochlorococcus marinus MIT 9301 (Prokaryotes > Bacteria > Cyanobacteriota > Prochlorococcus)
The steps and any description are KEGG's general ones. This genome's genes are matched to them by orthology.

[Reaction sequence 1 (genes listed for only part of it)]
1) Geranylgeranyl diphosphate => Prephytoene diphosphate. 2 Geranylgeranyl diphosphate <=> Diphosphate + Prephytoene diphosphate (R02065, EC 2.5.1.32). Catalysed by 15-cis-phytoene synthase: crtB (P9301_01621).
2) Prephytoene diphosphate => 15-cis-Phytoene. Prephytoene diphosphate <=> Diphosphate + 15-cis-Phytoene (R04218, EC 2.5.1.32). Catalysed by 15-cis-phytoene synthase: crtB.
3) 15-cis-Phytoene => 15,9'-dicis-Phytofluene. 15-cis-Phytoene + Plastoquinone <=> 15,9'-dicis-Phytofluene + Plastoquinol (R09653, EC 1.3.5.5). Catalysed by 15-cis-phytoene desaturase: pds (P9301_01631).
4) 15,9'-dicis-Phytofluene => 9,15,9'-tricis-zeta-Carotene. 15,9'-dicis-Phytofluene + Plastoquinone <=> 9,15,9'-tricis-zeta-Carotene + Plastoquinol (R09654, EC 1.3.5.5). Catalysed by 15-cis-phytoene desaturase: pds.
5) 9,15,9'-tricis-zeta-Carotene <=> 9,9'-dicis-zeta-Carotene (R09655, EC 5.2.1.12). Catalysed by zeta-carotene isomerase: P9301_01671.
6) 9,9'-dicis-zeta-Carotene => 7,9,9'-tricis-Neurosporene. 9,9'-dicis-zeta-Carotene + Quinone <=> 7,9,9'-tricis-Neurosporene + Hydroquinone (R09656, EC 1.3.5.6). Catalysed by zeta-carotene desaturase: crtQ (P9301_01321).
7) 7,9,9'-tricis-Neurosporene => 7,9,7',9'-tetracis-Lycopene. 7,9,9'-tricis-Neurosporene + Quinone <=> 7,9,7',9'-tetracis-Lycopene + Hydroquinone (R09658, EC 1.3.5.6). Catalysed by zeta-carotene desaturase: crtQ.
8) 7,9,7',9'-tetracis-Lycopene <=> Lycopene (R07512, EC 5.2.1.13). Catalysed by prolycopene isomerase: crtH (P9301_12221).
9) From the product of step 2: 15-cis-Phytoene => all-trans-Phytofluene. Reaction R09692. No gene is listed for this step.
10) all-trans-Phytofluene => all-trans-zeta-Carotene. all-trans-Phytofluene + Acceptor <=> all-trans-zeta-Carotene + Reduced acceptor (R04787, EC 1.3.5.5). Catalysed by 15-cis-phytoene desaturase: pds.
11) all-trans-zeta-Carotene => all-trans-Neurosporene. all-trans-zeta-Carotene + Reduced acceptor + Oxygen <=> all-trans-Neurosporene + 2 H2O + Acceptor (R04798, EC 1.3.5.6). Catalysed by zeta-carotene desaturase: crtQ.
12) all-trans-Neurosporene => Lycopene. all-trans-Neurosporene + Reduced acceptor + Oxygen <=> Lycopene + Acceptor + 2 H2O (R04800, EC 1.3.5.6). Catalysed by zeta-carotene desaturase: crtQ.

[Reaction sequence 2]
1) Lycopene <=> gamma-Carotene (R05341, EC 5.5.1.19). Catalysed by lycopene beta-cyclase: P9301_11701, P9301_06601.
2) gamma-Carotene <=> beta-Carotene (R03824, EC 5.5.1.19). Catalysed by lycopene beta-cyclase: P9301_11701, P9301_06601.
3) beta-Carotene => beta-Cryptoxanthin. beta-Carotene + 2 Reduced ferredoxin + H+ + Oxygen <=> beta-Cryptoxanthin + 2 Oxidized ferredoxin + H2O (R07558, EC 1.14.13.-). Catalysed by beta-carotene hydroxylase: P9301_02581.
4) beta-Cryptoxanthin => Zeaxanthin. beta-Cryptoxanthin + 2 Reduced ferredoxin + H+ + Oxygen <=> Zeaxanthin + 2 Oxidized ferredoxin + H2O (R07559, EC 1.14.13.-). Catalysed by beta-carotene hydroxylase: P9301_02581.

[Further reactions]
delta-Carotene <=> alpha-Carotene (R06962, EC 5.5.1.19). Catalysed by lycopene beta-cyclase: P9301_11701, P9301_06601.
Prephytoene diphosphate => 15-cis-Phytoene. Prephytoene diphosphate <=> all-trans-Phytoene + Diphosphate (R07270, EC 2.5.1.32). Catalysed by 15-cis-phytoene synthase: crtB.
15-cis-Phytoene => all-trans-Phytofluene. all-trans-Phytoene + Acceptor <=> all-trans-Phytofluene + Reduced acceptor (R04786, EC 1.3.5.5). Catalysed by 15-cis-phytoene desaturase: pds.
all-trans-Neurosporene <=> beta-Zeacarotene (R04801, EC 5.5.1.19). Catalysed by lycopene beta-cyclase: P9301_11701, P9301_06601.
beta-Zeacarotene <=> 7,8-Dihydro-beta-carotene (R07856, EC 5.5.1.19). Catalysed by lycopene beta-cyclase: P9301_11701, P9301_06601.
(2'S)-Deoxymyxol 2'-alpha-L-fucoside <=> (3R,2'S)-Myxol 2'-alpha-L-fucoside (R07556, EC 1.14.13.-). Catalysed by beta-carotene hydroxylase: P9301_02581.
(2'S)-Deoxymyxol 2'-(2,4-di-O-methyl-alpha-L-fucoside) <=> (3R,2'S)-Myxol 2'-(2,4-di-O-methyl-alpha-L-fucoside) (R07554, EC 1.14.13.-). Catalysed by beta-carotene hydroxylase: P9301_02581.
Echinenone => 3'-Hydroxyechinenone. Echinenone + 2 Reduced ferredoxin + H+ + Oxygen <=> 3'-Hydroxyechinenone + 2 Oxidized ferredoxin + H2O (R07561, EC 1.14.13.-). Catalysed by beta-carotene hydroxylase: P9301_02581.

Name of this pathway: Carotenoid biosynthesis - Prochlorococcus marinus MIT 9301
KEGG pathway pmg00906
Class: Metabolism > Metabolism of terpenoids and polyketides

[Modules complete in this genome]
Lycopene biosynthesis, geranylgeranyl-PP => lycopene (M00097)
Zeaxanthin biosynthesis, lycopene => beta-carotene => zeaxanthin (M01045)
